Pathway: Biosynthesis of amino acids - Campylobacter sputorum
KEGG pathway cspf01230
Organism: Campylobacter sputorum (Prokaryotes > Bacteria > Campylobacterota > Campylobacter)
Projected from a reference pathway through KEGG orthologs, so not all of it need apply to this organism.
Class: Pathway map

This map presents a modular architecture of the biosynthesis pathways of twenty amino acids, which may be viewed as consisting of the core part and its extensions. The core part is the KEGG module for conversion of three-carbon compounds from glyceraldehyde-3P to pyruvate, together with the pathways around serine and glycine. This KEGG module is the most conserved one in the KEGG MODULE database and is found in almost all the completely sequenced genomes. The extensions are the pathways containing the reaction modules RM001, RM033, RM032, and RM002 for biosynthesis of branched-chain amino acids (left) and basic amino acids (bottom), and the pathways for biosynthesis of histidine and aromatic amino acids (top right). It is interesting to note that the so-called essential amino acids that cannot be synthesized in human and other organisms generally appear in these extensions. Furthermore, the bottom extension of basic amino acids appears to be most divergent containing multiple pathways for lysine biosynthesis and multiple gene sets for arginine biosynthesis.

[Valine/isoleucine biosynthesis, pyruvate => valine / 2-oxobutanoate => isoleucine (module M00019, complete in this genome)]
1. Pyruvate => (S)-2-Acetolactate. (S)-2-Acetolactate + CO2 <=> 2 Pyruvate (R00226, EC 2.2.1.6). Catalysed by acetolactate synthase I/II/III large subunit: ilvI (CSF_1202); acetolactate synthase I/III small subunit: ilvH (CSF_1201).
2. (S)-2-Acetolactate <=> 3-Hydroxy-3-methyl-2-oxobutanoic acid (R05071, EC 1.1.1.86). Catalysed by ketol-acid reductoisomerase: ilvC (CSF_1037).
3. 3-Hydroxy-3-methyl-2-oxobutanoic acid => (R)-2,3-Dihydroxy-3-methylbutanoate. (R)-2,3-Dihydroxy-3-methylbutanoate + NADP+ <=> 3-Hydroxy-3-methyl-2-oxobutanoic acid + NADPH + H+ (R04440, EC 1.1.1.86). Catalysed by ketol-acid reductoisomerase: ilvC.
* Alternative to steps 2-3: (S)-2-Acetolactate => (R)-2,3-Dihydroxy-3-methylbutanoate. (R)-2,3-Dihydroxy-3-methylbutanoate + NADP+ <=> (S)-2-Acetolactate + NADPH + H+ (R04439, EC 1.1.1.86). Catalysed by ketol-acid reductoisomerase: ilvC.
4. (R)-2,3-Dihydroxy-3-methylbutanoate => 3-Methyl-2-oxobutanoic acid. (R)-2,3-Dihydroxy-3-methylbutanoate <=> 3-Methyl-2-oxobutanoic acid + H2O (R04441, EC 4.2.1.9). Catalysed by dihydroxy-acid dehydratase: ilvD (CSF_0244).
5. 3-Methyl-2-oxobutanoic acid <=> L-Valine. L-Valine + 2-Oxoglutarate <=> 3-Methyl-2-oxobutanoic acid + L-Glutamate (R01214, EC 2.6.1.42). Catalysed by branched-chain amino acid aminotransferase: ilvE (CSF_0310).
6. New starting compound: 2-Oxobutanoate => (S)-2-Aceto-2-hydroxybutanoate. Pyruvate + 2-Oxobutanoate <=> (S)-2-Aceto-2-hydroxybutanoate + CO2 (R08648, EC 2.2.1.6). Catalysed by acetolactate synthase I/II/III large subunit: ilvI; acetolactate synthase I/III small subunit: ilvH.
7. (S)-2-Aceto-2-hydroxybutanoate <=> (R)-3-Hydroxy-3-methyl-2-oxopentanoate (R05069, EC 1.1.1.86). Catalysed by ketol-acid reductoisomerase: ilvC.
8. (R)-3-Hydroxy-3-methyl-2-oxopentanoate => (R)-2,3-Dihydroxy-3-methylpentanoate. (R)-2,3-Dihydroxy-3-methylpentanoate + NADP+ <=> (R)-3-Hydroxy-3-methyl-2-oxopentanoate + NADPH + H+ (R05068, EC 1.1.1.86). Catalysed by ketol-acid reductoisomerase: ilvC.
9. (R)-2,3-Dihydroxy-3-methylpentanoate => (S)-3-Methyl-2-oxopentanoic acid. (R)-2,3-Dihydroxy-3-methylpentanoate <=> (S)-3-Methyl-2-oxopentanoic acid + H2O (R05070, EC 4.2.1.9). Catalysed by dihydroxy-acid dehydratase: ilvD.
10. (S)-3-Methyl-2-oxopentanoic acid <=> L-Isoleucine. L-Isoleucine + 2-Oxoglutarate <=> (S)-3-Methyl-2-oxopentanoic acid + L-Glutamate (R02199, EC 2.6.1.42). Catalysed by branched-chain amino acid aminotransferase: ilvE.

[Histidine biosynthesis, PRPP => histidine (module M00026, complete in this genome)]
1. 5-Phospho-alpha-D-ribose 1-diphosphate => 1-(5-Phospho-D-ribosyl)-ATP. 1-(5-Phospho-D-ribosyl)-ATP + Diphosphate <=> ATP + 5-Phospho-alpha-D-ribose 1-diphosphate (R01071, EC 2.4.2.17). Catalysed by ATP phosphoribosyltransferase: hisG(S) (CSF_0659).
2. 1-(5-Phospho-D-ribosyl)-ATP => Phosphoribosyl-AMP. 1-(5-Phospho-D-ribosyl)-ATP + H2O <=> Phosphoribosyl-AMP + Diphosphate (R04035, EC 3.6.1.31). Catalysed by phosphoribosyl-AMP cyclohydrolase / phosphoribosyl-ATP pyrophosphohydrolase: hisIE (CSF_0308).
3. Phosphoribosyl-AMP => 5-(5-Phospho-D-ribosylaminoformimino)-1-(5-phosphoribosyl)-imidazole-4-carboxamide. Phosphoribosyl-AMP + H2O <=> 5-(5-Phospho-D-ribosylaminoformimino)-1-(5-phosphoribosyl)-imidazole-4-carboxamide (R04037, EC 3.5.4.19). Catalysed by phosphoribosyl-AMP cyclohydrolase / phosphoribosyl-ATP pyrophosphohydrolase: hisIE.
4. 5-(5-Phospho-D-ribosylaminoformimino)-1-(5-phosphoribosyl)-imidazole-4-carboxamide <=> N-(5'-Phospho-D-1'-ribulosylformimino)-5-amino-1-(5''-phospho-D-ribosyl)-4-imidazolecarboxamide (R04640, EC 5.3.1.16). Catalysed by phosphoribosylformimino-5-aminoimidazole carboxamide ribotide isomerase: hisA (CSF_1364).
5. N-(5'-Phospho-D-1'-ribulosylformimino)-5-amino-1-(5''-phospho-D-ribosyl)-4-imidazolecarboxamide => D-erythro-1-(Imidazol-4-yl)glycerol 3-phosphate. N-(5'-Phospho-D-1'-ribulosylformimino)-5-amino-1-(5''-phospho-D-ribosyl)-4-imidazolecarboxamide + L-Glutamine <=> D-erythro-1-(Imidazol-4-yl)glycerol 3-phosphate + 1-(5'-Phosphoribosyl)-5-amino-4-imidazolecarboxamide + L-Glutamate (R04558, EC 4.3.2.10). Catalysed by imidazole glycerol-phosphate synthase subunit HisF: hisF (CSF_1784); imidazole glycerol-phosphate synthase subunit HisH: hisH (CSF_1365).
6. D-erythro-1-(Imidazol-4-yl)glycerol 3-phosphate => 3-(Imidazol-4-yl)-2-oxopropyl phosphate. D-erythro-1-(Imidazol-4-yl)glycerol 3-phosphate <=> 3-(Imidazol-4-yl)-2-oxopropyl phosphate + H2O (R03457, EC 4.2.1.19). Catalysed by imidazoleglycerol-phosphate dehydratase: hisB (CSF_1559).
7. 3-(Imidazol-4-yl)-2-oxopropyl phosphate => L-Histidinol phosphate. L-Histidinol phosphate + 2-Oxoglutarate <=> 3-(Imidazol-4-yl)-2-oxopropyl phosphate + L-Glutamate (R03243, EC 2.6.1.9). Catalysed by histidinol-phosphate aminotransferase: hisC (CSF_1467).
8. L-Histidinol phosphate => L-Histidinol. L-Histidinol phosphate + H2O <=> L-Histidinol + Orthophosphate (R03013, EC 3.1.3.15). Catalysed by histidinol-phosphatase (PHP family): hisJ (CSF_1275).
9. L-Histidinol => L-Histidinal. L-Histidinol + NAD+ <=> L-Histidinal + NADH + H+ (R03012, EC 1.1.1.23). Catalysed by histidinol dehydrogenase: hisD (CSF_0705).
10. L-Histidinal => L-Histidine. L-Histidinal + H2O + NAD+ <=> L-Histidine + NADH + H+ (R01163, EC 1.1.1.23). Catalysed by histidinol dehydrogenase: hisD.

[Lysine biosynthesis, DAP dehydrogenase pathway, aspartate => lysine (module M00526, complete in this genome)]
1. L-Aspartate => 4-Phospho-L-aspartate. ATP + L-Aspartate <=> ADP + 4-Phospho-L-aspartate (R00480, EC 2.7.2.4). Catalysed by aspartate kinase: lysC (CSF_0438).
2. 4-Phospho-L-aspartate => L-Aspartate 4-semialdehyde. L-Aspartate 4-semialdehyde + Orthophosphate + NADP+ <=> 4-Phospho-L-aspartate + NADPH + H+ (R02291, EC 1.2.1.11). Catalysed by aspartate-semialdehyde dehydrogenase: asd (CSF_1659).
3. L-Aspartate 4-semialdehyde => (2S,4S)-4-Hydroxy-2,3,4,5-tetrahydrodipicolinate. L-Aspartate 4-semialdehyde + Pyruvate <=> (2S,4S)-4-Hydroxy-2,3,4,5-tetrahydrodipicolinate + H2O (R10147, EC 4.3.3.7). Catalysed by 4-hydroxy-tetrahydrodipicolinate synthase: dapA (CSF_1171).
4. (2S,4S)-4-Hydroxy-2,3,4,5-tetrahydrodipicolinate => 2,3,4,5-Tetrahydrodipicolinate. 2,3,4,5-Tetrahydrodipicolinate + NAD+ + H2O <=> (2S,4S)-4-Hydroxy-2,3,4,5-tetrahydrodipicolinate + NADH + H+ (R04198, EC 1.17.1.8). Catalysed by 4-hydroxy-tetrahydrodipicolinate reductase: dapB (CSF_1422). Alternatively: 2,3,4,5-Tetrahydrodipicolinate + NADP+ + H2O <=> (2S,4S)-4-Hydroxy-2,3,4,5-tetrahydrodipicolinate + NADPH + H+ (R04199, EC 1.17.1.8). Catalysed by 4-hydroxy-tetrahydrodipicolinate reductase: dapB.
5. 2,3,4,5-Tetrahydrodipicolinate => L-2-Amino-6-oxoheptanedioate. L-2-Amino-6-oxoheptanedioate <=> 2,3,4,5-Tetrahydrodipicolinate + H2O (R04336). Non-enzymatic.
6. L-2-Amino-6-oxoheptanedioate => meso-2,6-Diaminoheptanedioate. meso-2,6-Diaminoheptanedioate + NADP+ + H2O <=> L-2-Amino-6-oxoheptanedioate + Ammonia + NADPH + H+ (R02755, EC 1.4.1.16). Catalysed by diaminopimelate dehydrogenase: ddh (CSF_0917).
7. meso-2,6-Diaminoheptanedioate => L-Lysine. meso-2,6-Diaminoheptanedioate <=> L-Lysine + CO2 (R00451, EC 4.1.1.20). Catalysed by diaminopimelate decarboxylase: lysA (CSF_1469).

[Shikimate pathway, phosphoenolpyruvate + erythrose-4P => chorismate (module M00022, complete in this genome)]
1. Phosphoenolpyruvate + D-Erythrose 4-phosphate => 2-Dehydro-3-deoxy-D-arabino-heptonate 7-phosphate. Phosphoenolpyruvate + D-Erythrose 4-phosphate + H2O <=> 2-Dehydro-3-deoxy-D-arabino-heptonate 7-phosphate + Orthophosphate (R01826, EC 2.5.1.54). Catalysed by 3-deoxy-7-phosphoheptulonate synthase: aroG (CSF_0042).
2. 2-Dehydro-3-deoxy-D-arabino-heptonate 7-phosphate => 3-Dehydroquinate. 2-Dehydro-3-deoxy-D-arabino-heptonate 7-phosphate <=> 3-Dehydroquinate + Orthophosphate (R03083, EC 4.2.3.4). Catalysed by 3-dehydroquinate synthase: aroB (CSF_0230).
3. 3-Dehydroquinate => 3-Dehydroshikimate. 3-Dehydroquinate <=> 3-Dehydroshikimate + H2O (R03084, EC 4.2.1.10). Catalysed by 3-dehydroquinate dehydratase II: aroD (CSF_0563).
4. 3-Dehydroshikimate => Shikimate. Shikimate + NADP+ <=> 3-Dehydroshikimate + NADPH + H+ (R02413, EC 1.1.1.25). Catalysed by shikimate dehydrogenase: aroE (CSF_0646).
5. Shikimate => Shikimate 3-phosphate. ATP + Shikimate <=> ADP + Shikimate 3-phosphate (R02412, EC 2.7.1.71). Catalysed by shikimate kinase: aroK (CSF_0076).
6. Shikimate 3-phosphate => 5-O-(1-Carboxyvinyl)-3-phosphoshikimate. Phosphoenolpyruvate + Shikimate 3-phosphate <=> Orthophosphate + 5-O-(1-Carboxyvinyl)-3-phosphoshikimate (R03460, EC 2.5.1.19). Catalysed by 3-phosphoshikimate 1-carboxyvinyltransferase: aroA (CSF_0329).
7. 5-O-(1-Carboxyvinyl)-3-phosphoshikimate => Chorismate. 5-O-(1-Carboxyvinyl)-3-phosphoshikimate <=> Chorismate + Orthophosphate (R01714, EC 4.2.3.5). Catalysed by chorismate synthase: aroC (CSF_0254).

[Tryptophan biosynthesis, chorismate => tryptophan (module M00023, complete in this genome)]
1. Chorismate => Anthranilate. Chorismate + Ammonia <=> Anthranilate + Pyruvate + H2O (R00985, EC 4.1.3.27). Catalysed by anthranilate synthase component I: trpE (CSF_0289); anthranilate synthase/phosphoribosyltransferase: trpDG (CSF_0288). Alternatively: Chorismate + L-Glutamine <=> Anthranilate + Pyruvate + L-Glutamate (R00986, EC 4.1.3.27). Catalysed by anthranilate synthase component I: trpE; anthranilate synthase/phosphoribosyltransferase: trpDG.
2. Anthranilate => N-(5-Phospho-D-ribosyl)anthranilate. N-(5-Phospho-D-ribosyl)anthranilate + Diphosphate <=> Anthranilate + 5-Phospho-alpha-D-ribose 1-diphosphate (R01073, EC 2.4.2.18). Catalysed by anthranilate synthase/phosphoribosyltransferase: trpDG.
3. N-(5-Phospho-D-ribosyl)anthranilate <=> 1-(2-Carboxyphenylamino)-1-deoxy-D-ribulose 5-phosphate (R03509, EC 5.3.1.24). Catalysed by phosphoribosylanthranilate isomerase: trpF (CSF_0287).
4. 1-(2-Carboxyphenylamino)-1-deoxy-D-ribulose 5-phosphate => Indoleglycerol phosphate. 1-(2-Carboxyphenylamino)-1-deoxy-D-ribulose 5-phosphate <=> Indoleglycerol phosphate + CO2 + H2O (R03508, EC 4.1.1.48). Catalysed by indole-3-glycerol phosphate synthase: trpC (CSF_1043).
5. Indoleglycerol phosphate => L-Tryptophan. L-Serine + Indoleglycerol phosphate <=> L-Tryptophan + D-Glyceraldehyde 3-phosphate + H2O (R02722, EC 4.2.1.20). Catalysed by tryptophan synthase alpha chain: trpA (CSF_0284); tryptophan synthase beta chain: trpB (CSF_0285).

[Glycolysis, core module involving three-carbon compounds (module M00002, complete in this genome)]
1. Glycerone phosphate <=> D-Glyceraldehyde 3-phosphate. D-Glyceraldehyde 3-phosphate <=> Glycerone phosphate (R01015, EC 5.3.1.1). Catalysed by triosephosphate isomerase (TIM): tpiA (CSF_0495).
2. D-Glyceraldehyde 3-phosphate <=> 3-Phospho-D-glyceroyl phosphate. D-Glyceraldehyde 3-phosphate + Orthophosphate + NAD+ <=> 3-Phospho-D-glyceroyl phosphate + NADH + H+ (R01061, EC 1.2.1.12). Catalysed by glyceraldehyde 3-phosphate dehydrogenase (phosphorylating): gapA (CSF_0497).
3. 3-Phospho-D-glyceroyl phosphate <=> 3-Phospho-D-glycerate. ATP + 3-Phospho-D-glycerate <=> ADP + 3-Phospho-D-glyceroyl phosphate (R01512, EC 2.7.2.3). Catalysed by phosphoglycerate kinase: pgk (CSF_0496).
4. 3-Phospho-D-glycerate <=> 2-Phospho-D-glycerate. 2-Phospho-D-glycerate <=> 3-Phospho-D-glycerate (R01518, EC 5.4.2.12). Catalysed by 2,3-bisphosphoglycerate-independent phosphoglycerate mutase: pgm (CSF_0926).
5. 2-Phospho-D-glycerate <=> Phosphoenolpyruvate. 2-Phospho-D-glycerate <=> Phosphoenolpyruvate + H2O (R00658, EC 4.2.1.11). Catalysed by enolase 1/2/3: eno (CSF_0249).
6. Phosphoenolpyruvate => Pyruvate. ATP + Pyruvate <=> ADP + Phosphoenolpyruvate (R00200, EC 2.7.1.40). Catalysed by pyruvate kinase: pykF (CSF_1407).

[Threonine biosynthesis, aspartate => homoserine => threonine (module M00018, complete in this genome)]
1. L-Aspartate => 4-Phospho-L-aspartate. Reaction R00480 (lysC), as in step 1 of module M00526.
2. 4-Phospho-L-aspartate => L-Aspartate 4-semialdehyde. Reaction R02291 (asd), as in step 2 of module M00526.
3. L-Aspartate 4-semialdehyde => L-Homoserine. L-Homoserine + NAD+ <=> L-Aspartate 4-semialdehyde + NADH + H+ (R01773, EC 1.1.1.3). Catalysed by homoserine dehydrogenase: hom (CSF_1515). Alternatively: L-Homoserine + NADP+ <=> L-Aspartate 4-semialdehyde + NADPH + H+ (R01775, EC 1.1.1.3). Catalysed by homoserine dehydrogenase: hom.
4. L-Homoserine => O-Phospho-L-homoserine. ATP + L-Homoserine <=> ADP + O-Phospho-L-homoserine (R01771, EC 2.7.1.39). Catalysed by homoserine kinase: thrB (CSF_0220).
5. O-Phospho-L-homoserine => L-Threonine. O-Phospho-L-homoserine + H2O <=> L-Threonine + Orthophosphate (R01466, EC 4.2.3.1). Catalysed by threonine synthase: thrC (CSF_0828).

[Ornithine biosynthesis, glutamate => ornithine (module M00028, complete in this genome)]
1. L-Glutamate => N-Acetyl-L-glutamate. Acetyl-CoA + L-Glutamate <=> CoA + N-Acetyl-L-glutamate (R00259, EC 2.3.1.1). Catalysed by amino-acid N-acetyltransferase: CSF_1554; glutamate N-acetyltransferase / amino-acid N-acetyltransferase: argJ (CSF_1182).
2. N-Acetyl-L-glutamate => N-Acetyl-L-glutamate 5-phosphate. ATP + N-Acetyl-L-glutamate <=> ADP + N-Acetyl-L-glutamate 5-phosphate (R02649, EC 2.7.2.8). Catalysed by acetylglutamate kinase: argB (CSF_0827).
3. N-Acetyl-L-glutamate 5-phosphate => N-Acetyl-L-glutamate 5-semialdehyde. N-Acetyl-L-glutamate 5-semialdehyde + Orthophosphate + NADP+ <=> N-Acetyl-L-glutamate 5-phosphate + NADPH + H+ (R03443, EC 1.2.1.38). Catalysed by N-acetyl-gamma-glutamyl-phosphate reductase: argC (CSF_1480).
4. N-Acetyl-L-glutamate 5-semialdehyde => N-Acetylornithine. N-Acetylornithine + 2-Oxoglutarate <=> N-Acetyl-L-glutamate 5-semialdehyde + L-Glutamate (R02283, EC 2.6.1.11). Catalysed by acetylornithine/N-succinyldiaminopimelate aminotransferase: argD (CSF_1357).
5. N-Acetylornithine => L-Ornithine. N-Acetylornithine + L-Glutamate <=> L-Ornithine + N-Acetyl-L-glutamate (R02282, EC 2.3.1.35). Catalysed by glutamate N-acetyltransferase / amino-acid N-acetyltransferase: argJ.

[Pentose phosphate pathway, non-oxidative phase, fructose-6P => ribose-5P (module M00007, complete in this genome)]
1. D-Fructose 6-phosphate + D-Glyceraldehyde 3-phosphate <=> D-Erythrose 4-phosphate + D-Xylulose 5-phosphate (R01067, EC 2.2.1.1). Catalysed by transketolase: tkt (CSF_1757).
2. D-Erythrose 4-phosphate + D-Fructose 6-phosphate <=> Sedoheptulose 7-phosphate + D-Glyceraldehyde 3-phosphate. Sedoheptulose 7-phosphate + D-Glyceraldehyde 3-phosphate <=> D-Erythrose 4-phosphate + D-Fructose 6-phosphate (R08575, EC 2.2.1.2). Catalysed by transaldolase: tal (CSF_1474).
3. Sedoheptulose 7-phosphate + D-Glyceraldehyde 3-phosphate <=> D-Ribose 5-phosphate + D-Xylulose 5-phosphate (R01641, EC 2.2.1.1). Catalysed by transketolase: tkt.
4. D-Xylulose 5-phosphate <=> D-Ribulose 5-phosphate. D-Ribulose 5-phosphate <=> D-Xylulose 5-phosphate (R01529, EC 5.1.3.1). Catalysed by ribulose-phosphate 3-epimerase: rpe (CSF_1186).
5. D-Ribulose 5-phosphate <=> D-Ribose 5-phosphate. D-Ribose 5-phosphate <=> D-Ribulose 5-phosphate (R01056, EC 5.3.1.6). Catalysed by ribose 5-phosphate isomerase B: rpiB (CSF_0692).

[Serine biosynthesis, glycerate-3P => serine (module M00020, complete in this genome)]
1. 3-Phospho-D-glycerate <=> 3-Phosphonooxypyruvate. 3-Phospho-D-glycerate + NAD+ <=> 3-Phosphonooxypyruvate + NADH + H+ (R01513, EC 1.1.1.95). Catalysed by D-3-phosphoglycerate dehydrogenase / 2-oxoglutarate reductase: serA (CSF_0333).
2. 3-Phosphonooxypyruvate <=> O-Phospho-L-serine. O-Phospho-L-serine + 2-Oxoglutarate <=> 3-Phosphonooxypyruvate + L-Glutamate (R04173, EC 2.6.1.52). Catalysed by phosphoserine aminotransferase: serC (CSF_1458).
3. O-Phospho-L-serine => L-Serine. O-Phospho-L-serine + H2O <=> L-Serine + Orthophosphate (R00582, EC 3.1.3.3). Catalysed by phosphoserine phosphatase: serB (CSF_1475).

[Citrate cycle, first carbon oxidation, oxaloacetate => 2-oxoglutarate (module M00010, complete in this genome)]
1. Oxaloacetate + Acetyl-CoA => Citrate. Citrate + CoA <=> Acetyl-CoA + H2O + Oxaloacetate (R00351, EC 2.3.3.1). Catalysed by citrate synthase: gltA (CSF_1309).
2. Citrate => Isocitrate. Citrate <=> cis-Aconitate + H2O (R01325, EC 4.2.1.3). Catalysed by aconitate hydratase 2 / 2-methylisocitrate dehydratase: acnB (CSF_0161). Then: Isocitrate <=> cis-Aconitate + H2O (R01900, EC 4.2.1.3). Catalysed by aconitate hydratase 2 / 2-methylisocitrate dehydratase: acnB. Alternatively: Citrate <=> Isocitrate (R01324, EC 4.2.1.3). Catalysed by aconitate hydratase 2 / 2-methylisocitrate dehydratase: acnB.
3. Isocitrate => 2-Oxoglutarate. Isocitrate + NADP+ <=> Oxalosuccinate + NADPH + H+ (R01899, EC 1.1.1.42). Catalysed by isocitrate dehydrogenase: icd (CSF_1260). Then: Oxalosuccinate <=> 2-Oxoglutarate + CO2 (R00268, EC 1.1.1.42). Catalysed by isocitrate dehydrogenase: icd. Alternatively: Isocitrate + NADP+ <=> 2-Oxoglutarate + CO2 + NADPH + H+ (R00267, EC 1.1.1.42). Catalysed by isocitrate dehydrogenase: icd.

[Proline biosynthesis, glutamate => proline (module M00015, complete in this genome)]
1. L-Glutamate => L-Glutamyl 5-phosphate. ATP + L-Glutamate <=> ADP + L-Glutamyl 5-phosphate (R00239, EC 2.7.2.11). Catalysed by glutamate 5-kinase: proB (CSF_0102).
2. L-Glutamyl 5-phosphate => L-Glutamate 5-semialdehyde. L-Glutamate 5-semialdehyde + Orthophosphate + NADP+ <=> L-Glutamyl 5-phosphate + NADPH + H+ (R03313, EC 1.2.1.41). Catalysed by glutamate-5-semialdehyde dehydrogenase: proA (CSF_1049).
3. L-Glutamate 5-semialdehyde => (S)-1-Pyrroline-5-carboxylate. L-Glutamate 5-semialdehyde <=> (S)-1-Pyrroline-5-carboxylate + H2O (R03314). Non-enzymatic.
4. (S)-1-Pyrroline-5-carboxylate => L-Proline. L-Proline + NADP+ <=> (S)-1-Pyrroline-5-carboxylate + NADPH + H+ (R01251, EC 1.5.1.2). Catalysed by pyrroline-5-carboxylate reductase: proC (CSF_1140).

[Arginine biosynthesis, ornithine => arginine (module M00844, complete in this genome)]
1. Carbamoyl phosphate + L-Ornithine => L-Citrulline. Carbamoyl phosphate + L-Ornithine <=> Orthophosphate + L-Citrulline (R01398, EC 2.1.3.3). Catalysed by ornithine carbamoyltransferase: argF (CSF_1314).
2. L-Citrulline + L-Aspartate => N-(L-Arginino)succinate. ATP + L-Citrulline + L-Aspartate <=> AMP + Diphosphate + N-(L-Arginino)succinate (R01954, EC 6.3.4.5). Catalysed by argininosuccinate synthase: argG (CSF_0960).
3. N-(L-Arginino)succinate => L-Arginine + Fumarate. N-(L-Arginino)succinate <=> Fumarate + L-Arginine (R01086, EC 4.3.2.1). Catalysed by argininosuccinate lyase: argH (CSF_0225).

[Cysteine biosynthesis, serine => cysteine (module M00021, complete in this genome)]
1. L-Serine => O-Acetyl-L-serine. L-Serine + Acetyl-CoA <=> O-Acetyl-L-serine + CoA (R00586, EC 2.3.1.30). Catalysed by serine O-acetyltransferase: cysE (CSF_1137).
2. O-Acetyl-L-serine + Hydrogen sulfide => L-Cysteine. O-Acetyl-L-serine + Hydrogen sulfide <=> L-Cysteine + Acetate (R00897, EC 2.5.1.47). Catalysed by cysteine synthase: cysK (CSF_0594).

[Methionine biosynthesis, aspartate => homoserine => methionine (module M00017, partly present)]
1. L-Aspartate => 4-Phospho-L-aspartate. Reaction R00480 (lysC), as in step 1 of module M00526.
2. 4-Phospho-L-aspartate => L-Aspartate 4-semialdehyde. Reaction R02291 (asd), as in step 2 of module M00526.
3. L-Aspartate 4-semialdehyde => L-Homoserine. Reaction R01773 (hom), as in step 3 of module M00018. Alternatively: Reaction R01775 (hom), as in step 3 of module M00018.
4. L-Homoserine => O-Succinyl-L-homoserine. Succinyl-CoA + L-Homoserine <=> CoA + O-Succinyl-L-homoserine (R01777, EC 2.3.1.46). Catalysed by homoserine O-acetyltransferase/O-succinyltransferase: metX (CSF_0383).
5. O-Succinyl-L-homoserine => L-Cystathionine. Reaction R03260. No gene is listed for this step.
6. From the product of step 3: L-Homoserine => O-Phospho-L-homoserine. Reaction R01771 (thrB), as in step 4 of module M00018.
7. O-Phospho-L-homoserine => L-Cystathionine. Reaction R13363. No gene is listed for this step.
8. L-Cystathionine => L-Homocysteine. L-Cystathionine + H2O <=> L-Homocysteine + Ammonia + Pyruvate (R01286, EC 4.4.1.13). Catalysed by cysteine-S-conjugate beta-lyase: CSF_0031.
9. L-Homocysteine => L-Methionine. 5-Methyltetrahydropteroyltri-L-glutamate + L-Homocysteine <=> Tetrahydropteroyltri-L-glutamate + L-Methionine (R04405, EC 2.1.1.14). Catalysed by 5-methyltetrahydropteroyltriglutamate--homocysteine methyltransferase: metE (CSF_0782).

[Tyrosine biosynthesis, chorismate => HPP => tyrosine (module M00025, partly present)]
1. Chorismate <=> Prephenate (R01715, EC 5.4.99.5). Catalysed by chorismate mutase / prephenate dehydratase: pheA (CSF_1468).
2. Prephenate => 3-(4-Hydroxyphenyl)pyruvate. Prephenate + NAD+ <=> 3-(4-Hydroxyphenyl)pyruvate + CO2 + NADH + H+ (R01728, EC 1.3.1.12). Catalysed by prephenate dehydrogenase: tyrA (CSF_0216).
3. 3-(4-Hydroxyphenyl)pyruvate => L-Tyrosine. L-Tyrosine + 2-Oxoglutarate <=> 3-(4-Hydroxyphenyl)pyruvate + L-Glutamate (R00734, EC 2.6.1.1, 2.6.1.9). Catalysed by aspartate aminotransferase: aspB (CSF_1139); histidinol-phosphate aminotransferase: hisC.

[Isoleucine biosynthesis, pyruvate => 2-oxobutanoate (module M00535, partly present)]
1. Pyruvate => (R)-2-Methylmalate. Reaction R07399. No gene is listed for this step.
2. (R)-2-Methylmalate => 2-Methylmaleate. (R)-2-Methylmalate <=> 2-Methylmaleate + H2O (R03896, EC 4.2.1.35). Catalysed by 3-isopropylmalate/(R)-2-methylmalate dehydratase large subunit: leuC (CSF_1492); 3-isopropylmalate/(R)-2-methylmalate dehydratase small subunit: leuD (CSF_1394).
3. 2-Methylmaleate => D-erythro-3-Methylmalate. 2-Methylmaleate + H2O <=> D-erythro-3-Methylmalate (R03898, EC 4.2.1.35). Catalysed by 3-isopropylmalate/(R)-2-methylmalate dehydratase large subunit: leuC; 3-isopropylmalate/(R)-2-methylmalate dehydratase small subunit: leuD.
4. D-erythro-3-Methylmalate => 2-Oxobutanoate. 2-Oxobutanoate + CO2 + NADH + H+ <=> D-erythro-3-Methylmalate + NAD+ (R00994, EC 1.1.1.85). Catalysed by 3-isopropylmalate dehydrogenase: leuB (CSF_1395).

[Further reactions]
* N-Succinyl-2-L-amino-6-oxoheptanedioate => N-Succinyl-LL-2,6-diaminoheptanedioate. N-Succinyl-LL-2,6-diaminoheptanedioate + 2-Oxoglutarate <=> N-Succinyl-2-L-amino-6-oxoheptanedioate + L-Glutamate (R04475, EC 2.6.1.17). Catalysed by acetylornithine/N-succinyldiaminopimelate aminotransferase: argD.
* L-Threonine => 2-Oxobutanoate. L-Threonine <=> 2-Oxobutanoate + Ammonia (R00996, EC 4.3.1.19). Catalysed by threonine dehydratase: ilvA (CSF_1228).
* L-Methionine => S-Adenosyl-L-methionine. Orthophosphate + Diphosphate + S-Adenosyl-L-methionine <=> ATP + L-Methionine + H2O (R00177, EC 2.5.1.6). Catalysed by S-adenosylmethionine synthetase: metK (CSF_0844).
* S-Ribosyl-L-homocysteine => L-Homocysteine. S-Ribosyl-L-homocysteine <=> (S)-4,5-Dihydroxypentane-2,3-dione + L-Homocysteine (R01291, EC 4.4.1.21). Catalysed by S-ribosylhomocysteine lyase: luxS (CSF_0881).
* D-Fructose 1,6-bisphosphate <=> D-Glyceraldehyde 3-phosphate. D-Fructose 1,6-bisphosphate <=> Glycerone phosphate + D-Glyceraldehyde 3-phosphate (R01068, EC 4.1.2.13). Catalysed by fructose-bisphosphate aldolase, class II: fbaA (CSF_0701).
* Prephenate => Phenylpyruvate. Prephenate <=> Phenylpyruvate + H2O + CO2 (R01373, EC 4.2.1.51). Catalysed by chorismate mutase / prephenate dehydratase: pheA.
* Phenylpyruvate => L-Phenylalanine. L-Phenylalanine + 2-Oxoglutarate <=> Phenylpyruvate + L-Glutamate (R00694, EC 2.6.1.1, 2.6.1.9). Catalysed by aspartate aminotransferase: aspB; histidinol-phosphate aminotransferase: hisC.
* L-Arogenate => L-Phenylalanine. L-Arogenate <=> L-Phenylalanine + H2O + CO2 (R00691, EC 4.2.1.51). Catalysed by chorismate mutase / prephenate dehydratase: pheA.
* D-Ribose 5-phosphate => 5-Phospho-alpha-D-ribose 1-diphosphate. ATP + D-Ribose 5-phosphate <=> AMP + 5-Phospho-alpha-D-ribose 1-diphosphate (R01049, EC 2.7.6.1). Catalysed by ribose-phosphate pyrophosphokinase: prs (CSF_0638).
* Pyruvate => Oxaloacetate. ATP + Pyruvate + HCO3- <=> ADP + Orthophosphate + Oxaloacetate (R00344, EC 6.4.1.1). Catalysed by pyruvate carboxylase subunit A: pycA (CSF_1247); pyruvate carboxylase subunit B: pycB (CSF_0784).
* 3-Methyl-2-oxobutanoic acid => alpha-Isopropylmalate. alpha-Isopropylmalate + CoA <=> Acetyl-CoA + 3-Methyl-2-oxobutanoic acid + H2O (R01213, EC 2.3.3.13). Catalysed by 2-isopropylmalate synthase: leuA (CSF_1359).
* alpha-Isopropylmalate => (2R,3S)-3-Isopropylmalate. (2R,3S)-3-Isopropylmalate <=> alpha-Isopropylmalate (R10170, EC 4.2.1.33). Catalysed by 3-isopropylmalate/(R)-2-methylmalate dehydratase large subunit: leuC; 3-isopropylmalate/(R)-2-methylmalate dehydratase small subunit: leuD.
* (2R,3S)-3-Isopropylmalate => 4-Methyl-2-oxopentanoate. (2R,3S)-3-Isopropylmalate + NAD+ <=> 4-Methyl-2-oxopentanoate + CO2 + NADH + H+ (R10052, EC 1.1.1.85). Catalysed by 3-isopropylmalate dehydrogenase: leuB.
* L-Aspartate <=> Oxaloacetate. L-Aspartate + 2-Oxoglutarate <=> Oxaloacetate + L-Glutamate (R00355, EC 2.6.1.1). Catalysed by aspartate aminotransferase: aspB.
* L-Glutamate => L-Glutamine. ATP + L-Glutamate + Ammonia <=> ADP + Orthophosphate + L-Glutamine (R00253, EC 6.3.1.2). Catalysed by glutamine synthetase: glnA (CSF_1276).
* Glycine <=> L-Serine. 5,10-Methylenetetrahydrofolate + Glycine + H2O <=> Tetrahydrofolate + L-Serine (R00945, EC 2.1.2.1). Catalysed by glycine hydroxymethyltransferase: glyA (CSF_0649).
* L-Serine => Pyruvate. L-Serine <=> Pyruvate + Ammonia (R00220, EC 4.3.1.17, 4.3.1.19). Catalysed by L-serine dehydratase: sdaA (CSF_1495); threonine dehydratase: ilvA.
* (S)-1-Pyrroline-5-carboxylate => L-Proline. L-Proline + NAD+ <=> (S)-1-Pyrroline-5-carboxylate + NADH + H+ (R01248, EC 1.5.1.2). Catalysed by pyrroline-5-carboxylate reductase: proC.
* O-Phospho-L-serine => L-Cysteine. O-Phospho-L-serine + Hydrogen sulfide <=> L-Cysteine + Orthophosphate (R07274, EC 2.5.1.47). Catalysed by cysteine synthase: cysK.
* L-Histidinol => L-Histidine. L-Histidinol + 2 NAD+ + H2O <=> L-Histidine + 2 NADH + 2 H+ (R01158, EC 1.1.1.23). Catalysed by histidinol dehydrogenase: hisD.
* L-Leucine <=> 4-Methyl-2-oxopentanoate. L-Leucine + 2-Oxoglutarate <=> 4-Methyl-2-oxopentanoate + L-Glutamate (R01090, EC 2.6.1.42). Catalysed by branched-chain amino acid aminotransferase: ilvE.

[Modules complete in this genome]
* Lysine biosynthesis, DAP dehydrogenase pathway, aspartate => lysine (M00526)
* Valine/isoleucine biosynthesis, pyruvate => valine / 2-oxobutanoate => isoleucine (M00019)
* Serine biosynthesis, glycerate-3P => serine (M00020)
* Cysteine biosynthesis, serine => cysteine (M00021)
* Shikimate pathway, phosphoenolpyruvate + erythrose-4P => chorismate (M00022)
* Tryptophan biosynthesis, chorismate => tryptophan (M00023)
* Histidine biosynthesis, PRPP => histidine (M00026)
* Ornithine biosynthesis, glutamate => ornithine (M00028)
* Citrate cycle, first carbon oxidation, oxaloacetate => 2-oxoglutarate (M00010)
* Glycolysis, core module involving three-carbon compounds (M00002)
* PRPP biosynthesis, ribose-5P => PRPP (M00005)
* Pentose phosphate pathway, non-oxidative phase, fructose-6P => ribose-5P (M00007)
* Proline biosynthesis, glutamate => proline (M00015)
* Threonine biosynthesis, aspartate => homoserine => threonine (M00018)
* Isoleucine biosynthesis, threonine => 2-oxobutanoate => isoleucine (M00570)
* Leucine biosynthesis, 2-oxoisovalerate => 2-oxoisocaproate (M00432)
* Arginine biosynthesis, ornithine => arginine (M00844)
